Transport, Outer Membrane in Anaerococcus vaginalis PH9
Subsystem of EMBL GEMs Anaerococcus vaginalis PH9, a genome-scale metabolic model of Anaerococcus vaginalis PH9. It holds 5 reactions.
The model file names no subsystems; reactions are grouped by the subsystem or pathway that their identifiers have in BiGG, VMH, KEGG or MetaCyc, so a group may be only a fragment of its pathway.

reaction | equation | compartment | EC | gene rule | PMID
3OXOADPt LPAREN ex RPAREN | 3-Oxoadipate [extracellular space] <=> 3-Oxoadipate [periplasm] | several | - | - | -
Guanine transport via diffusion (extracellular to periplasm) | Guanine [extracellular space] <=> Guanine [periplasm] | several | - | - | -
4-hydroxyphenylacetate transport via diffusion (extracellular to periplasm) | 4-Hydroxyphenylacetate [extracellular space] <=> 4-Hydroxyphenylacetate [periplasm] | several | - | - | -
MaltoseMaltotriose transport via diffusion (extracellular to periplasm) irreversible | Maltose [extracellular space] => Maltose [periplasm] | several | - | - | -
Tetradecenoate transport via facilitated irreversible diffusion (extracellular to periplasm) | Tetradecenoate (n-C14:1) [extracellular space] => Tetradecenoate (n-C14:1) [periplasm] | several | - | - | -